Valine, leucine and isoleucine biosynthesis in Clostridium difficile (strain 630)
Subsystem of Path2Models BMID000000140656, a genome-scale metabolic model of Clostridium difficile (strain 630). It holds 20 reactions and 15 genes.
The model assigns no subsystems; reactions are grouped by the KEGG pathway of their KEGG reaction, so a group may be only a fragment of its pathway. Arrows are two-way because the pipeline did not curate directions.

1. L-threonine ammonia-lyase (2-oxobutanoate-forming), EC 4.3.1.19
   NH4(+) + 2-oxobutanoate <-> L-threonine zwitterion  (intracellular)
   Genes: CD630_25140 or MetaCyc_GJFE_2732_MONOMER
   KEGG R00996

2. R03898, EC 4.2.1.35
   H2O + citraconate(2-) <-> D-erythro-3-methylmalate(2-)  (intracellular)
   Genes: CD630_09900 or CD630_09910
   KEGG R03898

3. (2R,3S)-3-methylmalate:NAD+ oxidoreductase, EC 1.1.1.85, 1.1.1.n5
   NADH(2-) + CO(2) + 2-oxobutanoate <-> D-erythro-3-methylmalate(2-) + NAD(+)  (intracellular)
   Genes: CD630_09920
   KEGG R00994

4. 3-Isopropylmalate:NAD+ oxidoreductase, EC 1.1.1.85
   H(+) + NADH(2-) + (2S)-2-isopropyl-3-oxosuccinate(2-) <-> NAD(+) + (2R,3S)-3-isopropylmalate(2-)  (intracellular)
   Genes: CD630_09920 or MetaCyc_GJFE_1139_MONOMER
   KEGG R04426

5. 3-Isopropylmalate hydro-lyase, EC 4.2.1.33
   (2R,3S)-3-isopropylmalate(2-) <-> 2-isopropylmaleate(2-) + H2O  (intracellular)
   Genes: CD630_09900 or CD630_09910 or MetaCyc_GJFE_1137_MONOMER or MetaCyc_GJFE_1138_MONOMER
   KEGG R04001

6. 2-Isopropylmalate hydro-lyase, EC 4.2.1.33
   (2S)-2-isopropylmalate(2-) <-> 2-isopropylmaleate(2-) + H2O  (intracellular)
   Genes: CD630_09900 or CD630_09910 or MetaCyc_GJFE_1137_MONOMER or MetaCyc_GJFE_1138_MONOMER
   KEGG R03968

7. 2-Acetolactate methylmutase, EC 1.1.1.86, 5.4.99.3
   3-hydroxy-3-methyl-2-oxobutanoate <-> 2-acetyllactate  (intracellular)
   Genes: CD630_15650
   KEGG R03052, R05071

8. pyruvate:pyruvate acetaldehydetransferase (decarboxylating), EC 2.2.1.6, 4.1.3.18
   H(+) + 2 pyruvate <-> CO(2) + 2-acetyllactate  (intracellular)
   Genes: CD630_15660 or MetaCyc_GJFE_1739_MONOMER
   KEGG R00006, R00226

9. pyruvate:2-oxobutanoate acetaldehydetransferase (decarboxylating), EC 2.2.1.6, 4.1.3.18
   H(+) + 2-oxobutanoate + pyruvate <-> (S)-2-hydroxy-2-ethyl-3-oxobutanoate + CO(2)  (intracellular)
   Genes: CD630_15660 or MetaCyc_GJFE_1739_MONOMER
   KEGG R08648

10. (S)-2-Aceto-2-hydroxybutanoate:NADP+ oxidoreductase (isomerizing), EC 1.1.1.86, 5.4.99.3
   (S)-2-hydroxy-2-ethyl-3-oxobutanoate <-> (R)-3-hydroxy-3-methyl-2-oxopentanoate  (intracellular)
   Genes: CD630_15650
   KEGG R05069

11. (R)-2,3-Dihydroxy-3-methylpentanoate:NADP+ oxidoreductase (isomerizing), EC 1.1.1.86
   H(+) + (R)-3-hydroxy-3-methyl-2-oxopentanoate + NADPH <-> (2R,3R)-2,3-dihydroxy-3-methylpentanoate + NADP(+)  (intracellular)
   Genes: CD630_15650
   KEGG R05068

12. (R)-2,3-Dihydroxy-3-methylpentanoate hydro-lyase, EC 4.2.1.9
   H2O + (S)-3-methyl-2-oxovalerate <-> (2R,3R)-2,3-dihydroxy-3-methylpentanoate  (intracellular)
   Genes: CD630_20140 or MetaCyc_GJFE_2220_MONOMER
   KEGG R05070

13. (R)-2,3-Dihydroxy-3-methylbutanoate:NADP+ oxidoreductase (isomerizing), EC 1.1.1.86
   H(+) + 3-hydroxy-3-methyl-2-oxobutanoate + NADPH <-> NADP(+) + 2,3-dihydroxy-3-methylbutanoate  (intracellular)
   Genes: CD630_15650
   KEGG R04440

14. 2,3-Dihydroxy-3-methylbutanoate hydro-lyase, EC 4.2.1.9
   2,3-dihydroxy-3-methylbutanoate <-> H2O + 3-methyl-2-oxobutanoate  (intracellular)
   Genes: CD630_20140 or MetaCyc_GJFE_2220_MONOMER
   KEGG R01209, R04441

15. acetyl-CoA:3-methyl-2-oxobutanoate C-acetyltransferase (thioester-hydrolysing, carboxymethyl-forming), EC 2.3.3.13, 4.1.3.12
   H2O + acetyl-CoA(4-) + 3-methyl-2-oxobutanoate <-> H(+) + CoA + (2S)-2-isopropylmalate(2-)  (intracellular)
   Genes: CD630_09890 or MetaCyc_GJFE_1136_MONOMER
   KEGG R01213

16. L-Valine:2-oxoglutarate aminotransferase, EC 2.6.1.42, 2.6.1.6
   3-methyl-2-oxobutanoate + L-glutamate <-> L-valine zwitterion + 2-oxoglutarate  (intracellular)
   KEGG R01214

17. L-Leucine:2-oxoglutarate aminotransferase, EC 2.6.1.42, 2.6.1.6, 2.6.1.67
   4-methyl-2-oxopentanoate + L-glutamate <-> L-leucine zwitterion + 2-oxoglutarate  (intracellular)
   KEGG R01090

18. L-Isoleucine:2-oxoglutarate aminotransferase, EC 2.6.1.42, 2.6.1.67
   2-oxoglutarate + L-isoleucine zwitterion <-> (S)-3-methyl-2-oxovalerate + L-glutamate  (intracellular)
   KEGG R02199

19. R01652, EC 1.1.1.85
   H(+) + (2S)-2-isopropyl-3-oxosuccinate(2-) <-> CO(2) + 4-methyl-2-oxopentanoate  (intracellular)
   Genes: CD630_09920
   KEGG R01652

20. (R)-2-Methylmalate hydro-lyase, EC 4.2.1.35
   H2O + citraconate(2-) <-> D-citramalate(2-)  (intracellular)
   Genes: CD630_09900 or CD630_09910
   KEGG R03896

Genes: CD630_25140, MetaCyc_GJFE_2732_MONOMER, CD630_09900, CD630_09910, CD630_09920, CD630_15650, MetaCyc_GJFE_1137_MONOMER, MetaCyc_GJFE_1138_MONOMER, MetaCyc_GJFE_1139_MONOMER, CD630_09890, MetaCyc_GJFE_1136_MONOMER, CD630_20140, MetaCyc_GJFE_2220_MONOMER, CD630_15660, MetaCyc_GJFE_1739_MONOMER